4-chlorocatechol degradation in Isoalcanivorax pacificus
Subsystem of Alcanivorax-pacificus (paromita98/RECONSTRUCTION-OF-GENOME-SCALE-METABOLIC-MODEL), a genome-scale metabolic model of Isoalcanivorax pacificus. It holds 3 reactions.

1. 3-oxoadipate:NAD+ oxidoreductase (rxn02141_c0), EC 1.3.1.32
   H+ + NADH + Maleylacetate -> NAD + 3-Oxoadipate  (cytosol)

2. 3-oxoadipate:NADP+ oxidoreductase (rxn02142_c0), EC 1.3.1.32
   H+ + NADPH + Maleylacetate -> NADP + 3-Oxoadipate  (cytosol)

3. maleylacetate reductase (rxn16086_c0), EC 1.3.1.32
   H+ + NADH + 5-Methylmaleylacetate -> NAD + 2-Methyl-3-oxoadipate  (cytosol)